One subsystem of AGORA2 Streptococcus mutans 66 2A, a genome-scale metabolic model of Streptococcus mutans 66 2A, version 2.01: 27 reactions and 20 genes.

- 2 isobutyryl-CoA(4-) + O2 → 2 2-Methylprop-2-enoyl-CoA + 2 H2O in the cytosol. acyl-CoA dehydrogenase (Isobutiryl-CoA) (EC 1.3.8.1), encoded by SMU94_RS09035.
- (R)-2,3-Dihydroxy-3-methylbutanoate → 3-methyl-2-oxobutanoate + H2O in the cytosol. dihydroxy-acid dehydratase (2,3-dihydroxy-3-methylbutanoate) (EC 4.2.1.9), encoded by 857111.3.111.peg.
- 3-Carboxy-3-hydroxy-4-methylpentanoate + CoA + H+ ⇌ 3-methyl-2-oxobutanoate + Acetyl-CoA + H2O in the cytosol. 3-methyl-2-oxobutanoate synthase (EC 2.3.3.13, 4.1.3.12), encoded by 857111.3.514.peg.
- 2-Oxoglutarate + L-valine ⇌ 3-methyl-2-oxobutanoate + L-glutamate in the cytosol. Valine Transaminase (EC 2.6.1.42, 2.6.1.6), encoded by 857111.3.1202_18.peg.
- 2-Oxoglutarate + L-isoleucine ⇌ 3-methyl-2-oxopentanoate + L-glutamate in the cytosol. Isoleucine Transaminase (EC 2.6.1.42), encoded by 857111.3.1202_18.peg.
- 3-methyl-2-oxopentanoate + CoA + NAD+ → 2-methylbutanoyl-CoA(4-) + CO2 + NADH in the cytosol. 2-oxoisovalerate dehydrogenase (acylating; 3-methyl-2-oxopentanoate) (EC 1.2.1.25), no gene assigned.
- 2 2-methylbutanoyl-CoA(4-) + O2 → 2 2-methylcrotonoyl-CoA(4-) + 2 H2O in the cytosol. (S)-2-methylbutanoyl-CoA:oxygen 2,3-oxidoreductase (EC 1.3.8.1), encoded by SMU94_RS09035.
- 2-Oxoglutarate + L-leucine ⇌ 4-methyl-2-oxopentanoate + L-glutamate in the cytosol. Leucine Transaminase (EC 2.6.1.42, 2.6.1.6, 2.6.1.67), encoded by 857111.3.1202_18.peg.
- 4-methyl-2-oxopentanoate + CoA + NAD+ ⇌ CO2 + Isovaleryl-CoA + NADH in the cytosol. 2-oxoisovalerate dehydrogenase (acylating; 4-methyl-2-oxopentaoate) (EC 1.2.1.25), no gene assigned.
- D-erythro-3-Methylmalate + NAD+ → 2-Oxobutanoate + CO2 + NADH in the cytosol. (2R,3S)-3-methylmalate:NAD+ oxidoreductase, encoded by 857111.3.513.peg.
- 2-Oxobutanoate + Hydroxy ethyl Thiamin diphosphate ⇌ (S)-2-Aceto-2-hydroxybutanoate + Thiamine diphosphate in the cytosol. (S)-2-Aceto-2-hydroxybutanoate pyruvate-lyase (carboxylating) (EC 2.2.1.6), encoded by 857111.3.1018_7.peg or 857111.3.1019_6.peg.
- (S)-2-Aceto-2-hydroxybutanoate ⇌ (R)-3-Hydroxy-3-methyl-2-oxopentanoate in the cytosol. (S)-2-Aceto-2-hydroxybutanoate isomerase (EC 1.1.1.86, 5.4.99.3), encoded by (SMU94_RS04320 or ilvC [WP_002262760.1]) or (ilvC [WP_002262760.1] or SMU94_RS04320).
- (R)-2,3-Dihydroxy-3-methylpentanoate + NADP+ ⇌ (R)-3-Hydroxy-3-methyl-2-oxopentanoate + H+ + NADPH in the cytosol. (R)-2,3-Dihydroxy-3-methylpentanoate:NADP+ oxidoreductase (EC 1.1.1.86), encoded by (ilvC [WP_002262760.1] or SMU94_RS04320) or (SMU94_RS04320 or ilvC [WP_002262760.1]).
- (S)-2-Aceto-2-hydroxybutanoate + H+ + NADPH ⇌ (R)-2,3-Dihydroxy-3-methylpentanoate + NADP+ in the cytosol. ketol-acid reductoisomerase (2-Acetolactate) (EC 1.1.1.86), encoded by 857111.3.1017.peg.
- (R)-2,3-Dihydroxy-3-methylpentanoate → 3-methyl-2-oxopentanoate + H2O in the cytosol. Dihydroxy-acid dehydratase (2,3-dihydroxy-3-methylpentanoate) (EC 4.2.1.9), encoded by 857111.3.111.peg.
- H+ + Pyruvate + Thiamine diphosphate → CO2 + Hydroxy ethyl Thiamin diphosphate in the cytosol. pyruvatethiamin diphosphate acetaldehydetransferase (EC 2.2.1.6), encoded by (SMU94_RS04310 and (ilvN [WP_002262761.1] or SMU94_RS04315)) or SMU94_RS07960 or (unknown gene and SMU94_RS08080) or (I6L88_RS07820 [WP_002262762.1] or WP_002267740.1).
- (S)-2-Acetolactate + Thiamine diphosphate ⇌ Hydroxy ethyl Thiamin diphosphate + Pyruvate in the cytosol. 2-Acetolactate pyruvate-lyase (carboxylating) (EC 2.2.1.6), encoded by 857111.3.1018_7.peg or 857111.3.1019_6.peg.
- H+ + 2 Pyruvate → (S)-2-Acetolactate + CO2 in the cytosol. acetolactate synthase (EC 2.2.1.6), encoded by WP_002267740.1 or I6L88_RS07820 [WP_002262762.1].
- (S)-2-Acetolactate ⇌ 2-Oxo-3-hydroxyisovalerate in the cytosol. (S)-2-Acetolactate isomerase (EC 5.4.99.3, 1.1.1.86), encoded by 857111.3.1017.peg.
- (R)-2,3-Dihydroxy-3-methylbutanoate + NADP+ ⇌ 2-Oxo-3-hydroxyisovalerate + H+ + NADPH in the cytosol. ketol-acid reductoisomerase (2,3-dihydroxy-3-methylbutanoate) (EC 1.1.1.86), encoded by 857111.3.1017.peg.
- (R)-2,3-Dihydroxy-3-methylbutanoate + NADP+ ⇌ (S)-2-Acetolactate + H+ + NADPH in the cytosol. ketol-acid reductoisomerase (2,3-dihydroxy-3-methylbutanoate) (EC 1.1.1.86), encoded by 857111.3.1017.peg.
- S-Acetyldihydrolipoamide + Thiamine diphosphate → Hydroxy ethyl Thiamin diphosphate + lipoamide in the cytosol. Lipoamide synthase (EC 1.2.4.1), encoded by SMU94_RS08080 and unknown gene.
- 3-Carboxy-2-hydroxy-4-methylpentanoate + NAD+ ⇌ 3-Carboxy-4-methyl-2-oxopentanoate + H+ + NADH in the cytosol. 3-isopropylmalate dehydrogenase (EC 1.1.1.85), encoded by 857111.3.513.peg.
- 3-Carboxy-4-methyl-2-oxopentanoate + H+ → 4-methyl-2-oxopentanoate + CO2 in the cytosol. 2-Oxo-4-methyl-3-carboxypentanoate decarboxylation (EC 1.1.1.85), no gene assigned.
- 3-Carboxy-2-hydroxy-4-methylpentanoate ⇌ 2-Isopropylmaleate + H2O in the cytosol. 3-isopropylmalate dehydratase (EC 4.2.1.33), encoded by 857111.3.511_16.peg or 857111.3.512_15.peg.
- 2-Isopropylmaleate + H2O ⇌ 3-Carboxy-3-hydroxy-4-methylpentanoate in the cytosol. 2-isopropylmalate hydratase (EC 4.2.1.33), encoded by 857111.3.511_16.peg or 857111.3.512_15.peg.
- L-erythro-3-Methylmalyl-CoA ⇌ H2O + H+ + Mesaconyl-CoA in the cytosol. (2R,3S)-2-methylmalyl-CoA hydro-lyase (2-methylfumaryl-CoA-forming), encoded by WP_002273005.1.

Genes: ilvC, SMU94_RS04320, 857111.3.514.peg, 857111.3.1018_7.peg, 857111.3.1019_6.peg, WP_002267740.1, I6L88_RS07820, SMU94_RS04310, ilvN, SMU94_RS04315, SMU94_RS07960, SMU94_RS08080, SMU94_RS09035, 857111.3.1017.peg, 857111.3.111.peg, 857111.3.1202_18.peg, 857111.3.513.peg, 857111.3.511_16.peg, 857111.3.512_15.peg, WP_002273005.1

Subsystem: Valine, leucine, and isoleucine metabolism